Cardiolipin Biosynthesis CL(18:2(9Z,12Z)/18:3(6Z,9Z,12Z)/18:3(6Z,9Z,12Z)/20:1(13Z)) (SMP0081942, PW082958)

Organism: Arabidopsis thaliana
Category: Metabolite Pathway / Metabolic

Description
Cardiolipin (CL) is an important component of the inner mitochondrial membrane, and it is essential for the optimal function of numerous enzymes that are involved in mitochondrial energy metabolism (Wikipedia). Cardiolipin biosynthesis occurs mainly in the mitochondria. All membrane-localized enzymes are coloured dark green in the image. First, dihydroxyacetone phosphate (or glycerone phosphate) from glycolysis is used by the chloroplastic enzyme glycerol-3-phosphate dehydrogenase [NAD(+)] to synthesize sn-glycerol 3-phosphate. Second, the mitochondrial enzyme glycerol-3-phosphate acyltransferase esterifies an acyl-group to the sn-1 position of sn-glycerol 3-phosphate to form 1-acyl-sn-glycerol 3-phosphate (lysophosphatidic acid or LPA). Third, the enzyme 1-acyl-sn-glycerol-3-phosphate acyltransferase converts LPA into phosphatidic acid (PA or 1,2-diacyl-sn-glycerol 3-phosphate) by esterifying an acyl-group to the sn-2 position of the glycerol backbone. PA is then transferred to the inner mitochondrial membrane to continue cardiolipin synthesis. Fourth, magnesium-dependent phosphatidate cytidylyltransferase catalyzes the conversion of PA into CDP-diacylglycerol. Fifth, CDP-diacylglycerol--glycerol-3-phosphate 3-phosphatidyltransferase synthesizes phosphatidylglycerophosphate (PGP). Sixth, phosphatidylglycerophosphatase and protein-tyrosine phosphatase dephosphorylates PGP to form phosphatidylglycerol (PG). Last, cardiolipin synthase catalyzes the synthesis of cardiolipin by transferring a phosphatidyl group from a second CDP-diacylglycerol to PG. It requires a divalent metal cation cofactor.

Proteins
Cardiolipin synthase (CMP-forming), mitochondrial (CLS, Q93YW7); Phosphatidate cytidylyltransferase 1 (CDS1, O04928); 1-acyl-sn-glycerol-3-phosphate acyltransferase 3 (LPAT3, Q9SYC8); Putative dual specificity protein phosphatase DSP8 (AT2G35680, Q9ZQP1); glycerol-3-phosphate acyltransferase 1 (GPAT1, Q9SHJ5); CDP-diacylglycerol--glycerol-3-phosphate 3-phosphatidyltransferase 1, chloroplastic (PGP1, O80952); Glycerol-3-phosphate dehydrogenase [NAD(+)] 1, chloroplastic (DHAPRD, Q9SCX9)

Metabolites
CDP-DG(18:2(9Z,12Z)/18:3(6Z,9Z,12Z)); CDP-DG(18:3(6Z,9Z,12Z)/20:1(13Z)); CL(18:2(9Z,12Z)/18:3(6Z,9Z,12Z)/18:3(6Z,9Z,12Z)/20:1(13Z)); Coenzyme A; Cytidine monophosphate; Cytidine triphosphate; Dihydroxyacetone phosphate; Glycerol 3-phosphate; Hydrogen Ion; LPA(18:2(9Z,12Z)/0:0); Linoleoyl-CoA; NAD; NADH; PA(18:2(9Z,12Z)/18:3(6Z,9Z,12Z)); PG(18:2(9Z,12Z)/18:3(6Z,9Z,12Z)); PGP(18:2(9Z,12Z)/18:3(6Z,9Z,12Z)); Phosphate; Pyrophosphate; Water; gamma-Linolenoyl-CoA

Reactions
1. NADH + Dihydroxyacetone phosphate + Hydrogen Ion => NAD + Glycerol 3-phosphate; catalyst: Glycerol-3-phosphate dehydrogenase [NAD(+)], chloroplastic (DHAPRD)
2. Linoleoyl-CoA + Glycerol 3-phosphate => Coenzyme A + LPA(18:2(9Z,12Z)/0:0); catalyst: glycerol-3-phosphate acyltransferase 1 (GPAT1)
3. LPA(18:2(9Z,12Z)/0:0) + gamma-Linolenoyl-CoA => Coenzyme A + PA(18:2(9Z,12Z)/18:3(6Z,9Z,12Z)); catalyst: 1-acyl-sn-glycerol-3-phosphate acyltransferase 3 (LPAT3)
4. Transport: PA(18:2(9Z,12Z)/18:3(6Z,9Z,12Z)) [Mitochondrial Outer Membrane] => PA(18:2(9Z,12Z)/18:3(6Z,9Z,12Z)) [Mitochondrial Inner Membrane]
5. PA(18:2(9Z,12Z)/18:3(6Z,9Z,12Z)) + Cytidine triphosphate => CDP-DG(18:2(9Z,12Z)/18:3(6Z,9Z,12Z)) + Pyrophosphate; catalyst: Phosphatidate cytidylyltransferase 1 (CDS1); EC 2.7.7.41
6. CDP-DG(18:2(9Z,12Z)/18:3(6Z,9Z,12Z)) + Glycerol 3-phosphate => Cytidine monophosphate + PGP(18:2(9Z,12Z)/18:3(6Z,9Z,12Z)); catalyst: CDP-diacylglycerol--glycerol-3-phosphate 3-phosphatidyltransferase 1, chloroplastic (PGP1); EC 2.7.8.5
7. Water + PGP(18:2(9Z,12Z)/18:3(6Z,9Z,12Z)) => Phosphate + PG(18:2(9Z,12Z)/18:3(6Z,9Z,12Z)); catalyst: Putative dual specificity protein phosphatase DSP8 (AT2G35680)
8. CDP-DG(18:3(6Z,9Z,12Z)/20:1(13Z)) + PG(18:2(9Z,12Z)/18:3(6Z,9Z,12Z)) => Cytidine monophosphate + CL(18:2(9Z,12Z)/18:3(6Z,9Z,12Z)/18:3(6Z,9Z,12Z)/20:1(13Z)); catalyst: Cardiolipin synthase (CMP-forming), mitochondrial (CLS)

Linked pathways
Glycolysis via Dihydroxyacetone phosphate

References
PMID 22409430, PMID 22303259, PMID 9628582, PMID 27862469, PMID 14593172, PMID 12897259, PMID 11130712, PMID 14993207, PMID 9085581, PMID 12068104, PMID 10617197